Pyrimidine metabolism in Homo sapiens
Subsystem of blankName (saracardoso/Metabolic_Models), a genome-scale metabolic model of Homo sapiens. It holds 73 reactions and 75 genes.

- ADP + CTP <=> ATP + CDP in the mitochondria. MAR04030 (EC 2.7.4.6), encoded by NME1-NME2 or NME3 or NME4 or NME5 or NME7 or NME6 or NME1 or NME2. PMID 132087. Rhea 25240, 25237; KEGG R00570; MetaNetX MNXR101936.
- ADP + dCTP => ATP + dCDP in the cytosol. MAR04670 (EC 2.7.4.6), encoded by NME1-NME2 or NME3 or NME4 or NME5 or NME7 or NME6 or NME1 or NME2. PMID 11768308, 2546816, 2832402. Rhea 27681, 27678; KEGG R02326; MetaNetX MNXR101939. Closed in the default model.
- ADP + dCDP <=> ATP + dCMP in the cytosol. MAR04512 (EC 2.7.4.14), encoded by CMPK1. PMID 10462544, 11912132. Rhea 25097, 25094; KEGG R01665; MetaNetX MNXR97053.
- dCMP + H2O => deoxycytidine + Pi in the cytosol. MAR04510 (EC 3.1.3.5), encoded by ACP3 or NT5C2 or NT5C1A or NT5C3A or NT5C or NT5E or NT5C3B or RBAK or NT5C1B or NT5M or NT5C1B-RDH14. PMID 11690631, 17405878, 6284244, 7999131. KEGG R01664; MetaNetX MNXR102033. Closed in the default model.
- ATP + deoxycytidine => ADP + dCMP + H+ in the cytosol. MAR04513 (EC 2.7.1.74), encoded by DCK. PMID 12036920, 1657002, 213049, 8399394, 9342341, 9593124. KEGG R01666; MetaNetX MNXR95433.
- deoxycytidine + H2O => deoxyuridine + NH3 in the cytosol. MAR04514 (EC 3.5.4.14), encoded by AICDA or CDA. KEGG R02485; MetaNetX MNXR97207. Closed in the default model.
- deoxyuridine + dGTP => dGDP + dUMP + H+ in the cytosol. MAR06623 (EC 2.7.1.21), encoded by TK1. PMID 11812127. MetaNetX MNXR103518.
- dUMP + H2O => deoxyuridine + Pi in the cytosol. MAR04642 (EC 3.1.3.-), encoded by NT5C or NT5M. KEGG R02102; MetaNetX MNXR102028. Closed in the default model.
- 5,10-methylene-THF + dUMP <=> dihydrofolate + dTMP in the cytosol. MAR04644 (EC 2.1.1.45), encoded by TYMS. PMID 15375535, 15992031, 34155, 3567221, 8621617. Rhea 12107, 12104; KEGG R02101; MetaNetX MNXR104889.
- dTMP + H2O => Pi + thymidine in the cytosol. MAR04056 (EC 3.1.3.5, 3.1.3.35), encoded by ACP3 or NT5C2 or NT5C1A or NT5C3A or NT5C or NT5E or NT5C3B or RBAK or NT5C1B or NT5M or NT5C1B-RDH14. PMID 14235544, 15262124, 15990964. Rhea 11081, 11080; KEGG R01569; MetaNetX MNXR102035.
- 2-deoxy-D-ribose-1-phosphate + thymine <=> Pi + thymidine in the cytosol. MAR04485 (EC 2.4.2.1, 2.4.2.4), encoded by TYMP or PNP. PMID 15262124, 15990964. KEGG R01570; MetaNetX MNXR104887.
- ADP + dTDP <=> ATP + dTMP in the cytosol. MAR04637 (EC 2.7.4.12, 2.7.4.9), encoded by DTYMK. PMID 8845311. Rhea 13520, 13517; KEGG R02094; MetaNetX MNXR97804.
- ATP + dUDP => ADP + dUTP in the mitochondria. MAR04675 (EC 2.7.4.6), encoded by NME1-NME2 or NME3 or NME4 or NME5 or NME7 or NME6 or NME1 or NME2. PMID 132087. Rhea 28583, 28582; KEGG R02331; MetaNetX MNXR101938.
- dUTP + H2O => dUMP + H+ + PPi in the mitochondria. MAR04643 (EC 3.6.1.23, 3.6.1.19), encoded by ITPA or DUT. PMID 8631816. Rhea 10249, 10248; KEGG R02100; MetaNetX MNXR97822.
- dUTP + H2O + oxidized thioredoxin <=> thioredoxin + UTP in the mitochondria. MAR06621 (EC 1.17.4.1), encoded by (RRM2B and TXN2 and RRM1 and RRM2) or (RRM2B and TXN and RRM1 and RRM2). PMID 6997299, 8483833. KEGG R02023.
- thioredoxin + UTP <=> dUTP + H2O + oxidized thioredoxin in the mitochondria. Ribonucleoside-Diphosphate Reductase (EC 1.17.4.1), no gene assigned. PMID 6997299, 8483833.
- dADP + dTTP => dATP + dTDP in the mitochondria. MAR06615 (EC 2.7.4.6), encoded by NME1-NME2 or NME3 or NME4 or NME5 or NME7 or NME6 or NME1 or NME2. PMID 3026468. MetaNetX MNXR103447. Closed in the default model.
- dADP + dTDP <=> dATP + dTMP in the mitochondria. MAR06612 (EC 2.7.4.9), encoded by DTYMK. PMID 8024690. MetaNetX MNXR103446.
- dTMP + H2O => Pi + thymidine in the mitochondria. MAR04484 (EC 3.1.3.5, 3.1.3.35), encoded by ACP3 or NT5C2 or NT5C1A or NT5C3A or NT5C or NT5E or NT5C3B or RBAK or NT5C1B or NT5M or NT5C1B-RDH14. PMID 14235544, 15262124, 15990964. Rhea 11081, 11080; KEGG R01569; MetaNetX MNXR102035. Closed in the default model.
- ATP + dTMP => ADP + dTDP in the mitochondria. DTMP Kinase in Mitochondria, encoded by DTYMK. PMID 17403938. Rhea 13518, 13517; MetaNetX MNXR97804.
- dADP + dTTP => dATP + dTDP in the nucleus. MAR06616 (EC 2.7.4.6), encoded by NME1-NME2 or NME3 or NME4 or NME5 or NME7 or NME6 or NME1 or NME2. PMID 3026468. MetaNetX MNXR103447. Closed in the default model.
- 2-methyl-3-oxopropanoate + alanine <=> D-3-amino-isobutanoate + pyruvate in the mitochondria. MAR03793 (EC 2.6.1.40), encoded by AGXT2. PMID 5773299. KEGG R02050; MetaNetX MNXR107287, MNXR97068.
- H+ + NADPH + oxidized thioredoxin => NADP+ + thioredoxin in the cytosol. MAR03931 (EC 1.8.1.9), encoded by TXNRD2 or TXNRD3 or TXNRD1. PMID 10462449, 11060283, 15110392. KEGG R02016; MetaNetX MNXR104766.
- ADP + UDP <=> ATP + UMP in the cytosol. MAR04008 (EC 2.7.4.14, 2.7.4.4), encoded by CMPK1. PMID 10462544, 11912132, 132087, 7581800, 8867780. Rhea 24403, 24400; KEGG R00158; MetaNetX MNXR105118.
- H2O + UMP => Pi + uridine in the cytosol. MAR03970 (EC 3.1.3.5), encoded by NT5C2 or NT5C1A or NT5C3A or NT5C or NT5E or NT5C3B or NT5C1B or NT5M or NT5C1B-RDH14. Rhea 29360, 29359; KEGG R00963; MetaNetX MNXR102032. Closed in the default model.
- ITP + uridine => H+ + IDP + UMP in the cytosol. MAR03969 (EC 2.7.1.48), encoded by UCK1 or UCK2. KEGG R00970; MetaNetX MNXR105164. Closed in the default model.
- Pi + uridine <=> ribose-1-phosphate + uracil in the cytosol. MAR04579 (EC 2.4.2.3), encoded by UPP2 or UPP1. PMID 8339277. KEGG R01876; MetaNetX MNXR103377.
- PRPP + uracil => PPi + UMP in the cytosol. MAR04343 (EC 2.4.2.9), encoded by UPRT. KEGG R00966.
- 5,6-Dihydrouracil + NADP+ <=> H+ + NADPH + uracil in the cytosol. MAR04345 (EC 1.3.1.2), encoded by DPYD. PMID 15450176, 8429016. Rhea 18096, 18093; KEGG R00978; MetaNetX MNXR97814.
- ATP + uridine => ADP + H+ + UMP in the cytosol. MAR05299 (EC 2.7.1.48), encoded by UCK1 or UCK2 or UCKL1. PMID 11306702, 9923963. Rhea 16826, 16825; KEGG R00964; MetaNetX MNXR105162. Closed in the default model.
- dUTP + uridine => dUDP + H+ + UMP in the cytosol. MAR05352 (EC 2.7.1.48), encoded by UCK1 or UCK2 or UCKL1. PMID 11306702, 11494055, 64250, 9923963. KEGG R02332; MetaNetX MNXR97823. Closed in the default model.
- 2 ATP + glutamine + H2O + HCO3- => 2 ADP + carbamoyl-phosphate + glutamate + 2 H+ + Pi in the cytosol. MAR04034 (EC 6.3.5.5), encoded by CAD. PMID 2472341, 29209, 8089153. KEGG R00575; MetaNetX MNXR96485.
- H+ + orotidine-5-phosphate => CO2 + UMP in the cytosol. MAR04036 (EC 4.1.1.23), encoded by UMPS. PMID 856170, 8631878, 9042911. KEGG R00965; MetaNetX MNXR102190.
- H2O + UDP => H+ + Pi + UMP in the endoplasmic reticulum. MAR04059 (EC 3.6.1.5, 3.6.1.6), encoded by ENTPD2 or ENTPD1 or ENTPD3 or CANT1 or ENTPD5 or ENTPD8 or ENTPD4 or ENTPD6. PMID 10858452. Rhea 64877, 64876; KEGG R00155; MetaNetX MNXR101931.
- H2O + UDP => H+ + Pi + UMP in the extracellular. MAR04060 (EC 3.6.1.5, 3.6.1.6), encoded by ENTPD2 or ENTPD1 or ENTPD3 or CANT1 or ENTPD5 or ENTPD8 or ENTPD4 or ENTPD6. PMID 10858452. Rhea 64877, 64876; KEGG R00155; MetaNetX MNXR101931. Closed in the default model.
- H2O + UDP-glucose => glucose-1-phosphate + 2 H+ + UMP in the cytosol. MAR04127 (EC 3.6.1.8, 3.6.1.9, 3.6.1.45), encoded by ENPP3 or NUDT14 or ENPP1. PMID 11579996, 11946484, 12429023, 12846830, 1315502, 2822037, 2848456, 3001038, 4403504, 7532398, 7860751, 8001561. KEGG R00287; MetaNetX MNXR105070. Closed in the default model.
- CMP + H2O => cytidine + Pi in the cytosol. MAR04177 (EC 3.1.3.5), encoded by ACP3 or NT5C2 or NT5C1A or NT5C3A or NT5C or NT5E or NT5C3B or RBAK or NT5C1B or NT5M or NT5C1B-RDH14. PMID 7479738. Rhea 29368, 29367; KEGG R00511; MetaNetX MNXR102034. Closed in the default model.
- cytidine + GTP => CMP + GDP + H+ in the cytosol. MAR04182 (EC 2.7.1.-), encoded by FAM20B or FN3KRP or NOL9 or FN3K or FGGY. Rhea 28163, 28162; KEGG R00517.
- cytidine + H2O => NH3 + uridine in the cytosol. MAR04580 (EC 3.5.4.5), encoded by AICDA or CDA or APOBEC4. PMID 17066440, 17560270, 17640070, 17672864, 18306229. KEGG R01878; MetaNetX MNXR97039. Closed in the default model.
- cytidine + dUTP => CMP + dUDP + H+ in the cytosol. MAR04676 (EC 2.7.1.48), encoded by UCK1 or UCK2 or UCKL1. PMID 11306702, 9923963. KEGG R02372; MetaNetX MNXR97821.
- CMP + H2O => cytidine + Pi in the extracellular. MAR04179 (EC 3.1.3.5), encoded by ACP3 or NT5C2 or NT5C1A or NT5C3A or NT5C or NT5E or NT5C3B or RBAK or NT5C1B or NT5M or NT5C1B-RDH14. PMID 7479738. Rhea 29368, 29367; KEGG R00511; MetaNetX MNXR102034. Closed in the default model.
- CTP + H2O => CDP + H+ + Pi in the extracellular. MAR04192 (EC 3.6.1.5), encoded by ENTPD1 or ENTPD3 or ENTPD8. PMID 15652174, 16752921, 17095758. Rhea 29388, 29387; KEGG R00569; MetaNetX MNXR102045.
- CDP + H2O => CMP + H+ + Pi in the extracellular. MAR04183 (EC 3.6.1.5), encoded by ENTPD1 or ENTPD3 or ENTPD8. PMID 15652174, 16752921, 17095758. Rhea 64881, 64880; KEGG R00514; MetaNetX MNXR96559. Closed in the default model.
- H+ + PEP + UDP => pyruvate + UTP in the cytosol. MAR04210 (EC 2.7.1.40), encoded by PKM or PKLR. PMID 1009117, 7154942. Rhea 56950, 56948; KEGG R00659; MetaNetX MNXR103372.
- dTDP + H+ + PEP <=> dTTP + pyruvate in the cytosol. MAR06627 (EC 2.7.1.40), encoded by PKM or PKLR. PMID 8967971, 10585400.
- dADP + dTTP => dATP + dTDP in the cytosol. MAR06614 (EC 2.7.4.6), encoded by NME1-NME2 or NME3 or NME4 or NME5 or NME7 or NME6 or NME1 or NME2. PMID 3026468. MetaNetX MNXR103447. Closed in the default model.
- ADP + dTTP => ATP + dTDP in the cytosol. MAR04635 (EC 2.7.4.6), encoded by NME1-NME2 or NME3 or NME4 or NME5 or NME7 or NME6 or NME1 or NME2. PMID 132087. Rhea 27685, 27682; KEGG R02093; MetaNetX MNXR101937. Closed in the default model.
- ADP + UTP => ATP + UDP in the cytosol. MAR04006 (EC 2.7.4.6), encoded by NME1-NME2 or NME3 or NME4 or NME5 or NME7 or NME6 or NME1 or NME2. PMID 132087. Rhea 25101, 25098; KEGG R00156; MetaNetX MNXR101935. Closed in the default model.
- ATP + NH3 + UTP => ADP + CTP + H+ + Pi in the cytosol. MAR04032 (EC 6.3.4.2), encoded by CTPS2 or CTPS1. PMID 10064135, 7695960, 8365402, 932036. KEGG R00571; MetaNetX MNXR96944. Closed in the default model.
- ADP + CTP => ATP + CDP in the cytosol. MAR04028 (EC 2.7.4.6), encoded by NME1-NME2 or NME3 or NME4 or NME5 or NME7 or NME6 or NME1 or NME2. PMID 132087. Rhea 25240, 25237; KEGG R00570; MetaNetX MNXR101936. Closed in the default model.
- ATP + glutamine + H2O + UTP => ADP + CTP + glutamate + 2 H+ + Pi in the cytosol. MAR04194 (EC 6.3.4.2), encoded by CTPS2 or CTPS1. PMID 16820675, 932036. KEGG R00573; MetaNetX MNXR96945. Closed in the default model.
- H2O + UTP => H+ + PPi + UMP in the extracellular. MAR04211 (EC 3.6.1.19), encoded by ITPA. PMID 15652174, 16752921, 17095758. Rhea 29396, 29395; KEGG R00662; MetaNetX MNXR102055. Closed in the default model.
- 5,6-Dihydrouracil + H2O => 3-ureidopropionate + H+ in the cytosol. MAR04346 (EC 3.5.2.2), encoded by DPYSL2 or DPYSL3 or DPYS. PMID 2827580. KEGG R02269; MetaNetX MNXR97432. Closed in the default model.
- H+ + NADH + thymine => dihydrothymine + NAD+ in the cytosol. MAR04470 (EC 1.3.1.2), encoded by DPYD. PMID 1260500, 8615641. KEGG R01414; MetaNetX MNXR105323.
- dihydrothymine + H2O => 3-ureidoisobutyrate + H+ in the cytosol. MAR04736 (EC 3.5.2.2), encoded by DPYS. PMID 17065093. KEGG R03055; MetaNetX MNXR107917, MNXR97433. Closed in the default model.
- 3-ureidoisobutyrate + H+ + H2O => CO2 + D-3-amino-isobutanoate + NH3 in the cytosol. MAR04819 (EC 3.5.1.6), encoded by UPB1. PMID 10542323, 3678231. KEGG R04666; MetaNetX MNXR109033, MNXR96346. Closed in the default model.
- 3-ureidoisobutyrate + 2 H+ + H2O => CO2 + D-3-amino-isobutanoate + NH4+ in the cytosol. Beta-Ureidopropionase (D-3-Amino-Isobutanoate Forming) (EC 3.5.1.6), encoded by UPB1. PMID 11508704, 5773299. MetaNetX MNXR96346. Closed in the default model.
- H+ + NADH + thymine => dihydrothymine + NAD+ in the mitochondria. MAR04471 (EC 1.3.1.2), encoded by DPYD. PMID 1260500, 8615641. KEGG R01414; MetaNetX MNXR105323.
- H+ + NADPH + thymine => dihydrothymine + NADP+ in the cytosol. MAR04472 (EC 1.3.1.2), encoded by DPYD. PMID 15450176. KEGG R01415; MetaNetX MNXR106979, MNXR97815.
- orotidine-5-phosphate + PPi <=> orotate + PRPP in the cytosol. MAR04577 (EC 2.4.2.10), encoded by UMPS. PMID 6338005. KEGG R01870; MetaNetX MNXR102231.
- (S)-dihydroorotate [cytosol] + ubiquinone [mitochondria] <=> orotate [cytosol] + ubiquinol [mitochondria]. MAR04575 (EC 1.3.5.2, 1.3.1.14), encoded by DHODH. PMID 184741, 199900, 216313, 2540819, 3733756, 6186531, 7196415, 8925840, 9179295. KEGG R01869; MetaNetX MNXR97423, MNXR97424.
- (S)-dihydroorotate + H2O => H+ + N-carbamoyl-L-aspartate in the cytosol. MAR04608 (EC 3.5.2.3), encoded by CAD. PMID 2903106, 4831620. Rhea 24299, 24296; KEGG R01993; MetaNetX MNXR97428. Closed in the default model.
- H+ + N-carbamoyl-L-aspartate + Pi => aspartate + carbamoyl-phosphate in the cytosol. MAR04050 (EC 2.1.3.2), encoded by CAD. PMID 13319326, 29209. KEGG R01397; MetaNetX MNXR96080. Closed in the default model.
- dCTP + H2O => dUTP + NH3 in the cytosol. MAR04672 (EC 3.5.4.13), no gene assigned. KEGG R02325. Closed in the default model.
- ADP + dUTP => ATP + dUDP in the cytosol. MAR04673 (EC 2.7.4.6), encoded by NME1-NME2 or NME3 or NME4 or NME5 or NME7 or NME6 or NME1 or NME2. PMID 132087. Rhea 28585, 28582; KEGG R02331; MetaNetX MNXR101938. Closed in the default model.
- dUTP + H2O => dUMP + H+ + PPi in the cytosol. DUTP Diphosphatase, no gene assigned. Rhea 10249, 10248; MetaNetX MNXR97822. Closed in the default model.
- thioredoxin + UTP => dUTP + H2O + oxidized thioredoxin in the nucleus. MAR06622 (EC 1.17.4.1), encoded by (RRM2B and TXN2 and RRM1 and RRM2) or (RRM2B and TXN and RRM1 and RRM2). PMID 6997299, 8483833. KEGG R02023.
- deoxyuridine + dGTP => dGDP + dUMP + H+ in the mitochondria. MAR06624 (EC 2.7.1.21), encoded by TK2. PMID 11812127. MetaNetX MNXR103518. Closed in the default model.
- 2-deoxy-D-ribose-1-phosphate + H2O => deoxyribose + Pi in the cytosol. MAR08072, no gene assigned. MetaNetX MNXR94795. Closed in the default model.
- cytosine + H2O => NH3 + uracil in the cytosol. MAR08637, no gene assigned. KEGG R00974; MetaNetX MNXR96928.
- H2O + dGTP => H+ + PPi + dGMP in the extracellular. 2-Deoxyguanosine 5-Triphosphate Pyrophosphohydrolase (EC 3.6.1.19), encoded by ITPA. PMID 15652174, 16752921, 17095758. Rhea 28365, 28362; MetaNetX MNXR102049. Closed in the default model.
- H2O + dTTP => H+ + Pi + dTDP in the extracellular. DTTP Nucleotidohydrolase (EC 3.6.1.39), encoded by ENTPD1 or ENTPD3 or ENTPD8. PMID 1320895, 6097526, 6297538. Rhea 19016, 19013; MetaNetX MNXR102048. Closed in the default model.
- H2O + dTDP => H+ + Pi + dTMP in the extracellular. DTDP Diphosphohydrolase (EC 3.6.1.5), encoded by ENTPD1 or ENTPD3 or ENTPD8. PMID 15652174, 16752921, 17095758. Rhea 64963, 64960; MetaNetX MNXR97807. Closed in the default model.